Transport, extracellular in an organism or community that the file does not name
Subsystem of JX_bin_9_pep (JianfengLiu1/Biohydrogen_GEMs_iMeta), a genome-scale metabolic model of an organism or community that the file does not name. It holds 19 reactions and 8 genes.
The model file names no subsystems; reactions are grouped by the subsystem or pathway that their identifiers have in BiGG, VMH, KEGG or MetaCyc, so a group may be only a fragment of its pathway.

- Acetaldehyde [extracellular space] ⇌ Acetaldehyde [cytosol]. Acetaldehyde reversible transport, spontaneous (no gene). MetaNetX MNXR95212.
- N-Acetylneuraminate [extracellular space] + H+ [extracellular space] → N-Acetylneuraminate [cytosol] + H+ [cytosol]. N-acetylneuraminate proton symport, no gene assigned. Rhea 28987, 28988; MetaNetX MNXR95291.
- Benzoate [extracellular space] ⇌ Benzoate [cytosol]. Benzoate transport (diffusion), spontaneous (no gene). Rhea 32811, 32812; MetaNetX MNXR96370.
- Cytidine [extracellular space] + Sodium [extracellular space] → Cytidine [cytosol] + Sodium [cytosol]. Cytidine transport in via sodium symport, no gene assigned. MetaNetX MNXR97045.
- Fe2+ [extracellular space] → Fe2+ [cytosol]. Iron  II  transport, encoded by JX_bin_9_GM000272 or JX_bin_9_GM000280 or JX_bin_9_GM001314. Rhea 28486, 28487; MetaNetX MNXR99505.
- Guanine [extracellular space] ⇌ Guanine [cytosol]. Guanine transport, encoded by JX_bin_9_GM001059. MetaNetX MNXR100465.
- Guanine [extracellular space] + H+ [extracellular space] → Guanine [cytosol] + H+ [cytosol]. Guanine reversible transport via proton symport, encoded by JX_bin_9_GM001030. MetaNetX MNXR100466.
- H2O [extracellular space] ⇌ H2O [cytosol]. H2O transport via diffusion, spontaneous (no gene). Rhea 29667, 29668; MetaNetX MNXR98641.
- H+ [extracellular space] + Hypoxanthine [extracellular space] → H+ [cytosol] + Hypoxanthine [cytosol]. Hypoxanthine reversible transport via proton symport, encoded by JX_bin_9_GM001030. MetaNetX MNXR100748.
- H+ [extracellular space] + Lactose [extracellular space] → H+ [cytosol] + Lactose [cytosol]. Lactose transport via proton symport, no gene assigned. Rhea 28867, 28868; MetaNetX MNXR101025.
- Sodium [extracellular space] → Sodium [cytosol]. Sodium transport (uniport), encoded by JX_bin_9_GM001186. Rhea 34963, 34964; MetaNetX MNXR101804.
- H+ [extracellular space] + L-Proline [extracellular space] → H+ [cytosol] + L-Proline [cytosol]. L proline reversible transport via proton symport, encoded by JX_bin_9_GM000848. Rhea 28963, 28964; MetaNetX MNXR103211.
- Sodium [extracellular space] + L-Proline [extracellular space] → Sodium [cytosol] + L-Proline [cytosol]. Na+/Proline-L symporter, encoded by JX_bin_9_GM000848. Rhea 28967, 28968; MetaNetX MNXR103197.
- H+ [extracellular space] + Spermidine [cytosol] → H+ [cytosol] + Spermidine [extracellular space]. Spermidine transport in via proton antiport, no gene assigned. Rhea 28735, 28736; MetaNetX MNXR104497.
- Thymine [extracellular space] ⇌ Thymine [cytosol]. Thymine reversible transport via facilated diffusion, encoded by JX_bin_9_GM001059. MetaNetX MNXR104853.
- Uracil [extracellular space] ⇌ Uracil [cytosol]. Uracil transport via facilated diffusion, encoded by JX_bin_9_GM001028 or JX_bin_9_GM001059. Rhea 27318, 27319; MetaNetX MNXR105147.
Boundary reactions, extracellular space, both ways: Glycolaldehyde; Nicotinate; Octadecenoate (n-C18:1).

Genes: JX_bin_9_GM000272, JX_bin_9_GM000280, JX_bin_9_GM001314, JX_bin_9_GM001059, JX_bin_9_GM001030, JX_bin_9_GM001186, JX_bin_9_GM000848, JX_bin_9_GM001028